One subsystem of AGORA2 Escherichia coli BL21, a genome-scale metabolic model of Escherichia coli BL21, version 2.01: 5 reactions and 3 genes.

- ATP + H+ + Propionate => Propinol adenylate + Diphosphate in the cytosol. Propanoate:CoA ligase (AMP-forming) irreversible, encoded by SR36_RS20540.
- Propinol adenylate + CoA <=> AMP + H+ + Propanoyl-CoA in the cytosol. Propinol Adenylate:Coa Ligase (AMP-Forming) Ec:6.2.1.17 Ec:6.2.1.1, encoded by SR36_RS20540.
- ATP + D-glycerate => 3-Phospho-D-glycerate + ADP + H+ in the cytosol. ATP:(R)-Glycerate 3-Phosphotransferase Ec:2.7.1.31, encoded by SR36_RS02415.
- Isocitrate + NADP+ <=> oxalatosuccinate(3-) + H+ + NADPH in the cytosol. Isocitrate:NADP+ Oxidoreductase (Decarboxylating) Ec:1.1.1.42, encoded by SR36_RS05830.
- oxalatosuccinate(3-) + H+ => 2-Oxoglutarate + CO2 in the cytosol. Oxalosuccinate:NADP+ Oxidoreductase (Decarboxylating) Ec:1.1.1.42, encoded by SR36_RS05830.

Subsystem: Unassigned